One subsystem of Model Exported from COBRA Toolbox (emilpaulitz/PCM), a genome-scale metabolic model of Arabidopsis thaliana: 3 reactions and 16 genes.

1. S-adenosyl-L-methionine:24-methylenelophenol C-methyltransferase, EC 2.1.1.143
   S-Adenosylmethionine + 24-Methylenelophenol -> Adenosylhomocysteine + H+, proton + 24-Ethylidenelophenol  (chloroplast)
   Genes: lcl_NC_003070.9_prot_NP_173458.1_3849 or lcl_NC_003070.9_prot_NP_177736.1_11680
   Note: Evidence and GPR from Uniprot or BRENDA

2. lanosterol D24-reductase, EC 1.3.1.72
   NADPH + H+, proton + 5alpha-Cholesta-7,24-dien-3beta-ol -> NADP+ + Lathosterol  (chloroplast)
   Genes: Potri.008G084800 or Potri.010G170000
   Note: Evidence and GPR from Uniprot or BRENDA

3. S-adenosyl-L-methionine:zymosterol C-methyltransferase, EC 2.1.1.41
   S-Adenosylmethionine + Zymosterol -> Adenosylhomocysteine + H+, proton + Fecosterol  (chloroplast)
   Genes: Potri.015G088400 or Potri.003G102400 or Potri.003G102600 or Potri.007G123500 or Potri.010G052100 or Potri.010G185000 or Potri.001G131400 or Potri.008G181800 or Potri.001G263700 or Potri.009G058600 or Potri.016G056001 or Potri.006G050500
   Note: Evidence and GPR from Uniprot or BRENDA

Genes: lcl_NC_003070.9_prot_NP_173458.1_3849, lcl_NC_003070.9_prot_NP_177736.1_11680, Potri.015G088400, Potri.003G102400, Potri.003G102600, Potri.007G123500, Potri.010G052100, Potri.010G185000, Potri.001G131400, Potri.008G181800, Potri.001G263700, Potri.009G058600, Potri.016G056001, Potri.006G050500, Potri.008G084800, Potri.010G170000

Subsystem: Steroid biosynthesis